Phosphonate and phosphinate metabolism in Streptococcus dysgalactiae subsp. equisimilis AC-2713
Subsystem of Path2Models BMID000000142589, a genome-scale metabolic model of Streptococcus dysgalactiae subsp. equisimilis AC-2713. It holds 2 reactions and 2 genes.
The model assigns no subsystems; reactions are grouped by the KEGG pathway of their KEGG reaction, so a group may be only a fragment of its pathway. Arrows are two-way because the pipeline did not curate directions.

reaction | equation | compartment | EC | gene rule | PMID
MNXR6705_i: Phosphonoacetate phosphonohydrolase | H2O + hydrogen phosphonatoacetate(2-) ⇌ H(+) + acetate + phosphate | intracellular | 3.11.1.2 | SDSE_1126 | -
MNXR18463_i: acetyl-CoA:demethylphosphinothricin N-acetyltransferase | H(+) + CoA + N-acetyl demethylphosphinothricin ⇌ acetyl-CoA(4-) + demethyl-phosphinothricin | intracellular | 2.3.1.- | SDSE_1745 | -

Genes: SDSE_1126, SDSE_1745